One subsystem of carve_gram_Btheta (inestm28/BioinformaticsDissertation2022), a genome-scale metabolic model of an organism or community that the file does not name: 104 reactions and 60 genes.
The model file names no subsystems; reactions are grouped by the subsystem or pathway that their identifiers have in BiGG, VMH, KEGG or MetaCyc, so a group may be only a fragment of its pathway.

reaction | equation | compartment | EC | gene rule | PMID
Adenylate kinase | AMP + ATP <-> 2 ADP | cytosol | 2.7.4.3 | WP_008760056.1 | -
Adentylate kinase (GTP) | AMP + GTP <-> ADP + GDP | cytosol | 2.7.4.10, 2.7.4.4 | WP_008760056.1 or WP_048695834.1 | -
Adenylate cyclase | ATP -> CAMP + Diphosphate | cytosol | 4.6.1.1 | WP_008765472.1 or WP_011108469.1 | -
3',5'-cyclic-nucleotide phosphodiesterase | CAMP + H2O -> AMP + H+ | cytosol | 3.1.4.17, 3.1.4.53 | WP_008759882.1 | -
ADPribose diphosphatase | ADPribose + H2O -> AMP + 2 H+ + Alpha-D-Ribose 5-phosphate | cytosol | 3.6.1.13 | WP_008760645.1 or WP_172461662.1 | -
AMP nucleosidase | AMP + H2O -> Adenine + Alpha-D-Ribose 5-phosphate | cytosol | 3.2.2.4 | WP_008761555.1 | -
Adenine phosphoribosyltransferase | Adenine + 5-Phospho-alpha-D-ribose 1-diphosphate -> AMP + Diphosphate | cytosol | 2.4.2.7, 2.4.2.8 | WP_008762874.1 | -
Purine-nucleoside phosphorylase (Adenosine) | Adenosine + Phosphate <-> Adenine + Alpha-D-Ribose 1-phosphate | cytosol | 2.4.2.1 | WP_008761225.1 or WP_008764707.1 | -
Purine-nucleoside phosphorylase (Deoxyadenosine) | Deoxyadenosine + Phosphate <-> 2-Deoxy-D-ribose 1-phosphate + Adenine | cytosol | 2.4.2.1 | WP_008761225.1 or WP_008764707.1 | -
Deoxyuridine phosphorylase | Deoxyuridine + Phosphate <-> 2-Deoxy-D-ribose 1-phosphate + Uracil | cytosol | 2.4.2.1, 2.4.2.2, 2.4.2.3, 2.4.2.4 | WP_008761225.1 | -
Purine-nucleoside phosphorylase (Deoxyguanosine) | Deoxyguanosine + Phosphate <-> 2-Deoxy-D-ribose 1-phosphate + Guanine | cytosol | 2.4.2.1, 2.4.2.4 | WP_008761225.1 or WP_008764707.1 | -
Purine-nucleoside phosphorylase (Deoxyinosine) | Deoxyinosine + Phosphate <-> 2-Deoxy-D-ribose 1-phosphate + Hypoxanthine | cytosol | 2.4.2.1, 2.4.2.4 | WP_008761225.1 or WP_008764707.1 | -
Hypoxanthine phosphoribosyltransferase (Hypoxanthine) | Hypoxanthine + 5-Phospho-alpha-D-ribose 1-diphosphate -> IMP + Diphosphate | cytosol | 2.4.2.8 | WP_008760055.1 | -
5'-nucleotidase (IMP) | H2O + IMP -> Inosine + Phosphate | cytosol | 3.1.3.5, 3.1.3.99 | WP_008763633.1 | -
Purine-nucleoside phosphorylase (Inosine) | Inosine + Phosphate <-> Hypoxanthine + Alpha-D-Ribose 1-phosphate | cytosol | 2.4.2.1, 2.4.2.15 | WP_008761225.1 or WP_008764707.1 | -
Purine-nucleoside phosphorylase (Guanosine) | Guanosine + Phosphate <-> Guanine + Alpha-D-Ribose 1-phosphate | cytosol | 2.4.2.1, 2.4.2.15 | WP_008761225.1 or WP_008764707.1 | -
Guanine deaminase | Guanine + H2O + H+ -> Ammonium + Xanthine | cytosol | 3.5.4.3 | WP_008760614.1 | -
Purine-nucleoside phosphorylase (Xanthosine) | Phosphate + Xanthosine <-> Alpha-D-Ribose 1-phosphate + Xanthine | cytosol | 2.4.2.-, 2.4.2.1 | WP_008761225.1 or WP_008764707.1 | -
Xanthine phosphoribosyltransferase | 5-Phospho-alpha-D-ribose 1-diphosphate + Xanthine -> Diphosphate + Xanthosine 5'-phosphate | cytosol | 2.4.2.22, 2.4.2.8 | WP_008760055.1 or WP_008760704.1 | -
5'-nucleotidase (XMP) | H2O + Xanthosine 5'-phosphate -> Phosphate + Xanthosine | cytosol | 3.1.3.5 | WP_008763633.1 or WP_011107667.1 | -
Guanine phosphoribosyltransferase | Guanine + 5-Phospho-alpha-D-ribose 1-diphosphate -> GMP + Diphosphate | cytosol | 2.4.2.22, 2.4.2.7, 2.4.2.8 | WP_008760055.1 | -
Guanylate kinase (GMP:ATP) | ATP + GMP <-> ADP + GDP | cytosol | 2.7.4.8 | WP_048695834.1 | -
5'-nucleotidase (GMP) | GMP + H2O -> Guanosine + Phosphate | cytosol | 3.1.3.5 | WP_008763633.1 or WP_011107667.1 | -
Uracil phosphoribosyltransferase | 5-Phospho-alpha-D-ribose 1-diphosphate + Uracil -> Diphosphate + UMP | cytosol | 2.4.2.9 | WP_008761972.1 | -
5'-nucleotidase (UMP) | H2O + UMP -> Phosphate + Uridine | cytosol | 3.1.3.5 | WP_008763633.1 or WP_011107667.1 or WP_011108200.1 | -
Uridine kinase  ATPUridine | ATP + Uridine -> ADP + H+ + UMP | cytosol | 2.7.1.213, 2.7.1.48 | WP_008763594.1 or WP_011107155.1 | -
UMP kinase | ATP + UMP <-> ADP + UDP | cytosol | 2.7.4.14, 2.7.4.22, 2.7.4.4 | WP_008759596.1 or WP_008761050.1 or WP_008764495.1 | -
Uridine kinase (GTP:Uridine) | GTP + Uridine -> GDP + H+ + UMP | cytosol | 2.7.1.48 | WP_008763594.1 or WP_011107155.1 | -
Ap4A synthetase | 2 ATP + H+ -> P1,P4-Bis(5'-adenosyl) tetraphosphate + Diphosphate | cytosol | 2.7.7 | WP_008759776.1 | -
Ap4A hydrolase | P1,P4-Bis(5'-adenosyl) tetraphosphate + H2O -> 2 ADP + 2 H+ | cytosol | 3.6.1.41 | - | -
ATP amine hydrolysis (spontaneous) | ATP + H2O + H+ -> ITP + Ammonium | cytosol | 3.5.4.17, 3.5.4.18 | none (spontaneous) | -
Adentylate kinase (ITP) | AMP + ITP <-> ADP + IDP | cytosol | - | WP_008760056.1 | -
Nucleoside-triphosphatase (ITP) | H2O + ITP -> H+ + IDP + Phosphate | cytosol | 3.6.1.5 | WP_008764015.1 | -
Nucleoside triphosphate pyrophosphorylase (itp) | H2O + ITP -> H+ + IMP + Diphosphate | cytosol | 3.6.1.-, 3.6.1.8, 3.6.1.9 | WP_011109215.1 | -
Cytosine deaminase | Cytosine + H2O + H+ -> Ammonium + Uracil | cytosol | 3.5.4.1 | WP_008759603.1 | -
Cytidylate kinase (CMP) | ATP + CMP <-> ADP + CDP | cytosol | 2.7.4.14, 2.7.4.25 | WP_008761050.1 or WP_008764495.1 | -
Nucleoside-diphosphate kinase (ATP:CDP) | ATP + CDP <-> ADP + CTP | cytosol | 2.7.4.6 | WP_008760056.1 or WP_008760845.1 | -
Nucleoside-triphosphatase (CTP) | CTP + H2O -> CDP + H+ + Phosphate | cytosol | 3.6.1.15, 3.6.1.5 | WP_008764015.1 or WP_011108650.1 | -
Pyruvate kinase(4) | CDP + H+ + Phosphoenolpyruvate -> CTP + Pyruvate | cytosol | 2.7.1.40 | WP_008761922.1 | -
Nucleoside triphosphate pyrophosphorylase (ctp) | CTP + H2O -> CMP + H+ + Diphosphate | cytosol | 3.6.1.65, 3.6.1.8, 3.6.1.9 | WP_011109215.1 | -
Ribonucleoside triphosphate reductase  CTP | CTP + Reduced thioredoxin -> DCTP + H2O + Oxidized thioredoxin | cytosol | 1.17.4.2 | WP_008761158.1 or WP_011108083.1 | -
DCTP deaminase | DCTP + H2O + H+ -> DUTP + Ammonium | cytosol | 3.5.4.13 | WP_008759937.1 | -
DUTP diphosphatase | DUTP + H2O -> DUMP + H+ + Diphosphate | cytosol | 3.6.1.-, 3.6.1.23, 3.6.1.9 | WP_008767650.1 or WP_011109215.1 | -
5'-nucleotidase (dUMP) | DUMP + H2O -> Deoxyuridine + Phosphate | cytosol | 3.1.3.5, 3.1.3.89 | WP_011107667.1 or WP_011108200.1 | -
Deoxyuridine kinase (ATP:Deoxyuridine) | ATP + Deoxyuridine -> ADP + DUMP + H+ | cytosol | 2.7.1.145, 2.7.1.21 | WP_008763837.1 | -
Thymidylate synthase | DUMP + 5,10-Methylenetetrahydrofolate -> 7,8-Dihydrofolate + DTMP | cytosol | 2.1.1.45 | WP_008761063.1 | -
DTMP kinase | ATP + DTMP <-> ADP + DTDP | cytosol | 2.7.4.12, 2.7.4.13, 2.7.4.9 | - | -
Nucleoside-diphosphate kinase (ATP:dTDP) | ATP + DTDP <-> ADP + DTTP | cytosol | 2.7.4.6 | WP_008760056.1 or WP_008760845.1 | -
Nucleoside triphosphate pyrophosphorylase (dttp) | DTTP + H2O -> DTMP + H+ + Diphosphate | cytosol | 3.6.1.19, 3.6.1.9 | WP_011107938.1 or WP_011109215.1 | -
5'-nucleotidase (dTMP) | DTMP + H2O -> Phosphate + Thymidine | cytosol | 3.1.3.35, 3.1.3.5, 3.1.3.89 | WP_011107667.1 or WP_011108200.1 | -
Thymidine kinase (ATP:thymidine) | ATP + Thymidine -> ADP + DTMP + H+ | cytosol | 2.7.1.145, 2.7.1.21 | WP_008763837.1 | -
Nucleoside-diphosphate kinase (ATP:dUDP) | ATP + DUDP <-> ADP + DUTP | cytosol | 2.7.4.6 | WP_008760056.1 or WP_008760845.1 | -
Nucleoside-diphosphate kinase (ATP:dCDP) | ATP + DCDP <-> ADP + DCTP | cytosol | 2.7.4.6 | WP_008760056.1 or WP_008760845.1 | -
Nucleoside triphosphate pyrophosphorylase (dctp) | DCTP + H2O -> DCMP + H+ + Diphosphate | cytosol | 3.6.1.12, 3.6.1.65, 3.6.1.9 | WP_011109215.1 | -
Cytidylate kinase (dCMP) | ATP + DCMP <-> ADP + DCDP | cytosol | 2.7.4.13, 2.7.4.14, 2.7.4.25 | WP_008761050.1 | -
5'-nucleotidase (dCMP) | DCMP + H2O -> Deoxycytidine + Phosphate | cytosol | 3.1.3.5, 3.1.3.89 | WP_011107667.1 | -
Deoxycytidine deaminase | Deoxycytidine + H2O + H+ -> Deoxyuridine + Ammonium | cytosol | 3.5.4.5 | WP_008759937.1 or WP_008762228.1 | -
Ribonucleoside-triphosphate reductase (CTP) (flavodoxin) | CTP + Flavodoxin (reduced) - obsolete -> DCTP + Flavodoxin (oxidized) - obsolete + H2O | cytosol | - | WP_008765037.1 or WP_011108083.1 or (WP_008765037.1 and WP_011108083.1) | -
Ribonucleoside-diphosphate reductase (CDP) | CDP + Reduced thioredoxin -> DCDP + H2O + Oxidized thioredoxin | cytosol | 1.17.4.1 | WP_008759608.1 or WP_008760534.1 or WP_008761158.1 or WP_008762320.1 or WP_008762996.1 or WP_008766216.1 or WP_105100225.1 | -
Diguanylate cyclase | 2 GTP -> Cyclic diguanosine monophosphate + 2 Diphosphate | cytosol | - | WP_008761359.1 or WP_008762735.1 or WP_011108531.1 or WP_172461661.1 | -
GTP amine hydrolysis (spontaneous) | GTP + H2O + H+ -> Ammonium + XTP | cytosol | - | none (spontaneous) | -
Guanylate cyclase | GTP -> 3',5'-Cyclic GMP + Diphosphate | cytosol | 4.6.1.1, 4.6.1.2 | WP_011108469.1 | -
3',5'-cyclic-nucleotide phosphodiesterase | 3',5'-Cyclic GMP + H2O -> GMP + H+ | cytosol | 3.1.4.17, 3.1.4.35 | WP_008759882.1 | -
Linear diguanylate phosphodiesterase | 5-Phosphoguanylyl(3->5)guanosine + H2O -> 2 GMP + H+ | cytosol | - | - | -
Nucleoside-diphosphate kinase (ATP:GDP) | ATP + GDP <-> ADP + GTP | cytosol | 2.7.4.6 | WP_008760056.1 or WP_008760845.1 | -
Nucleoside-diphosphate kinase (ATP:UDP) | ATP + UDP <-> ADP + UTP | cytosol | 2.7.4.6 | WP_008760056.1 or WP_008760845.1 | -
Nucleoside triphosphate pyrophosphorylase (utp) | H2O + UTP -> H+ + Diphosphate + UMP | cytosol | 3.6.1.8, 3.6.1.9 | WP_011107938.1 or WP_011109215.1 | -
Ribonucleoside triphosphate reductase  UTP | Reduced thioredoxin + UTP -> DUTP + H2O + Oxidized thioredoxin | cytosol | 1.17.4.2 | WP_008761158.1 or WP_011108083.1 | -
Ribonucleoside-triphosphate reductase (UTP) (flavodoxin) | Flavodoxin (reduced) - obsolete + UTP -> DUTP + Flavodoxin (oxidized) - obsolete + H2O | cytosol | - | WP_008765037.1 or WP_011108083.1 or (WP_008765037.1 and WP_011108083.1) | -
Nicotinate-nucleotide adenylyltransferase | ATP + H+ + Nicotinate D-ribonucleotide <-> Deamino-NAD+ + Diphosphate | cytosol | 2.7.7.1, 2.7.7.18 | WP_008761100.1 or WP_011108496.1 | -
5'-nucleotidase (CMP) | CMP + H2O -> Cytidine + Phosphate | cytosol | 3.1.3.5, 3.1.3.91 | WP_008763633.1 or WP_011107667.1 | -
Cytidine deaminase | Cytidine + H2O + H+ -> Ammonium + Uridine | cytosol | 3.5.4.5 | WP_008762228.1 | -
ATP:cytidine 5'-phosphotransferase | ATP + Cytidine -> ADP + CMP + H+ | cytosol | 2.7.1.213, 2.7.1.48 | WP_008763594.1 or WP_011107155.1 | -
Cytidine kinase (GTP) | Cytidine + GTP -> CMP + GDP + H+ | cytosol | 2.7.1.213, 2.7.1.48 | WP_008763594.1 or WP_011107155.1 | -
5'-nucleotidase (AMP) | AMP + H2O -> Adenosine + Phosphate | cytosol | 3.1.3.5 | WP_008763633.1 or WP_011107667.1 | -
Adenosine deaminase | Adenosine + H2O + H+ -> Inosine + Ammonium | cytosol | 3.5.4.4 | WP_008759603.1 | -
Adenosine kinase | Adenosine + ATP -> ADP + AMP + H+ | cytosol | 2.7.1.20, 2.7.1.74 | WP_008760056.1 or WP_008762527.1 or WP_011108486.1 | -
Nucleoside-triphosphatase (GTP) | GTP + H2O -> GDP + H+ + Phosphate | cytosol | 3.6.1.15, 3.6.1.5, 3.6.5.1, 3.6.5.2, 3.6.5.3, 3.6.5.4, 3.6.5.5, 3.6.5.6 | WP_008759581.1 or WP_008760933.1 or WP_008762033.1 or WP_008764015.1 or WP_011108813.1 or (WP_008762026.1 and WP_008762033.1 and WP_008763951.1) | -
Nucleoside triphosphate pyrophosphorylase (gtp) | GTP + H2O -> GMP + H+ + Diphosphate | cytosol | 3.6.1.-, 3.6.1.8, 3.6.1.9 | WP_011109215.1 | -
Nucleoside triphosphate pyrophosphorylase (atp) | ATP + H2O -> AMP + H+ + Diphosphate | cytosol | 3.6.1.8, 3.6.1.9 | WP_011109215.1 | -
Nucleoside triphosphate tripolyhydrolase | GTP + H2O -> Guanosine + Inorganic triphosphate | cytosol | - | WP_011108842.1 | -
Pyruvate kinase(2) | H+ + Phosphoenolpyruvate + UDP -> Pyruvate + UTP | cytosol | 2.7.1.40 | WP_008761922.1 | -
Pyruvate kinase(3) | GDP + H+ + Phosphoenolpyruvate -> GTP + Pyruvate | cytosol | 2.7.1.40 | WP_008761922.1 | -
Ribonucleoside-diphosphate reductase (ADP) | ADP + Reduced thioredoxin -> DADP + H2O + Oxidized thioredoxin | cytosol | 1.17.4.1 | WP_008759608.1 or WP_008760534.1 or WP_008761158.1 or WP_008762320.1 or WP_008762996.1 or WP_008766216.1 or WP_105100225.1 | -
Deoxyadenylate kinase | ATP + DAMP <-> ADP + DADP | cytosol | 2.7.4.11, 2.7.4.13, 2.7.4.3 | WP_008760056.1 | -
Nucleoside-diphosphate kinase (ATP:dADP) | ATP + DADP <-> ADP + DATP | cytosol | 2.7.4.6 | WP_008760056.1 or WP_008760845.1 | -
DATP amine hydrolysis (spontaneous) | DATP + H2O + H+ -> DITP(4-) + Ammonium | cytosol | - | none (spontaneous) | -
Nucleoside-triphosphatase (dITP) | DITP(4-) + H2O -> DIDP; 2'-deoxyinosine-5'-diphosphate(3-) + H+ + Phosphate | cytosol | - | WP_011108650.1 | -
Nucleoside triphosphate pyrophosphorylase (ditp) | DITP(4-) + H2O -> DIMP C10H12N4O7P + H+ + Diphosphate | cytosol | 3.6.1.-, 3.6.1.66 | WP_011109215.1 | -
5'-nucleotidase (dIMP) | DIMP C10H12N4O7P + H2O -> Deoxyinosine + Phosphate | cytosol | - | - | -
Nucleoside triphosphate pyrophosphorylase (datp) | DATP + H2O -> DAMP + H+ + Diphosphate | cytosol | 3.6.1.19, 3.6.1.9 | WP_011109215.1 | -
5'-nucleotidase (dAMP) | DAMP + H2O -> Deoxyadenosine + Phosphate | cytosol | 3.1.3.5, 3.1.3.89 | WP_008763633.1 or WP_011107667.1 | -
Deoxyadenosine deaminase | Deoxyadenosine + H2O + H+ -> Deoxyinosine + Ammonium | cytosol | 3.5.4.4 | WP_008759603.1 | -
Ribonucleoside-diphosphate reductase (GDP) | GDP + Reduced thioredoxin -> DGDP + H2O + Oxidized thioredoxin | cytosol | 1.17.4.1 | WP_008759608.1 or WP_008760534.1 or WP_008761158.1 or WP_008762320.1 or WP_008762996.1 or WP_008766216.1 or WP_105100225.1 | -
Deoxyguanylate kinase (dGMP:ATP) | ATP + DGMP <-> ADP + DGDP | cytosol | 2.7.4.12, 2.7.4.13, 2.7.4.8 | WP_048695834.1 | -
Nucleoside-diphosphate kinase (ATP:dGDP) | ATP + DGDP <-> ADP + DGTP | cytosol | 2.7.4.6 | WP_008760056.1 or WP_008760845.1 | -
Nucleoside triphosphate pyrophosphorylase (dgtp) | DGTP + H2O -> DGMP + H+ + Diphosphate | cytosol | 3.6.1.-, 3.6.1.19, 3.6.1.9 | WP_011109215.1 | -
5'-nucleotidase (dGMP) | DGMP + H2O -> Deoxyguanosine + Phosphate | cytosol | 3.1.3.5, 3.1.3.89 | WP_008763633.1 or WP_011107667.1 | -
Nucleoside triphosphate tripolyhydrolase | DGTP + H2O -> Deoxyguanosine + Inorganic triphosphate | cytosol | 3.1.5.1 | WP_011108842.1 | -
Ribonucleoside-diphosphate reductase (UDP) | Reduced thioredoxin + UDP -> DUDP + H2O + Oxidized thioredoxin | cytosol | 1.17.4.1 | WP_008759608.1 or WP_008760534.1 or WP_008761158.1 or WP_008762320.1 or WP_008762996.1 or WP_008766216.1 or WP_105100225.1 | -
Ribonucleoside triphosphate reductase  ATP | ATP + Reduced thioredoxin -> DATP + H2O + Oxidized thioredoxin | cytosol | 1.17.4.2 | WP_008761158.1 or WP_011108083.1 | -
Ribonucleoside-triphosphate reductase (ATP) (flavodoxin) | ATP + Flavodoxin (reduced) - obsolete -> DATP + Flavodoxin (oxidized) - obsolete + H2O | cytosol | - | WP_008765037.1 or WP_011108083.1 or (WP_008765037.1 and WP_011108083.1) | -
Ribonucleoside triphosphate reductase  GTP | GTP + Reduced thioredoxin -> DGTP + H2O + Oxidized thioredoxin | cytosol | 1.17.4.2 | WP_008761158.1 or WP_011108083.1 | -
Ribonucleoside-triphosphate reductase (GTP) (flavodoxin) | Flavodoxin (reduced) - obsolete + GTP -> DGTP + Flavodoxin (oxidized) - obsolete + H2O | cytosol | - | WP_008765037.1 or WP_011108083.1 or (WP_008765037.1 and WP_011108083.1) | -

Genes: WP_008759603.1, WP_008760056.1, WP_048695834.1, WP_008765472.1, WP_011108469.1, WP_008762527.1, WP_011108486.1, WP_008760645.1, WP_172461662.1, WP_008762874.1, WP_008761555.1, WP_008759776.1, WP_008762228.1, WP_008763594.1, WP_011107155.1, WP_008761050.1, WP_008764495.1, WP_008759937.1, WP_008761359.1, WP_008762735.1, WP_011108531.1, WP_172461661.1, WP_008763837.1, WP_008761225.1, WP_008767650.1, WP_011109215.1, WP_008760614.1, WP_008760055.1, WP_008760845.1, WP_008761100.1, WP_011108496.1, WP_011107667.1, WP_011108200.1, WP_008763633.1, WP_008764015.1, WP_011108650.1, WP_008759581.1, WP_008760933.1, WP_008762033.1, WP_011108813.1, WP_008762026.1, WP_008763951.1, WP_011107938.1, WP_011108842.1, WP_008759882.1, WP_008764707.1, WP_008761922.1, WP_008759608.1, WP_008760534.1, WP_008761158.1, WP_008762320.1, WP_008762996.1, WP_008766216.1, WP_105100225.1, WP_011108083.1, WP_008765037.1, WP_008761063.1, WP_008759596.1, WP_008761972.1, WP_008760704.1

Subsystem: Nucleotide Salvage Pathway